One subsystem of Path2Models BMID000000140512, a genome-scale metabolic model of Natrialba magadii (strain ATCC 43099 / DSM 3394 / NCIMB 2190 / MS3): 21 reactions and 30 genes.
The model assigns no subsystems; reactions are grouped by the KEGG pathway of their KEGG reaction, so a group may be only a fragment of its pathway. Arrows are two-way because the pipeline did not curate directions.

- H2O + UDP-D-glucose(2-) + 2 NAD(+) <-> 3 H(+) + 2 NADH(2-) + UDP-alpha-D-glucuronate(3-) in the intracellular. UDP-glucose:NAD+ 6-oxidoreductase (EC 1.1.1.22), encoded by NMAG_RS04375 [Nmag_0917] or MetaCyc_GJAP_933_MONOMER or MetaCyc_GJAP_3339_MONOMER. KEGG R00286.
- H2O + 2 NAD(+) + UDP-N-acetyl-alpha-D-mannosamine <-> 3 H(+) + 2 NADH(2-) + UDP-N-acetyl-alpha-D-mannosaminouronate in the intracellular. UDP-N-acetyl-D-mannosamine:NAD+ 1-oxidoreductase (EC 1.1.1.336), encoded by NMAG_RS14550 [Nmag_3014]. KEGG R03317.
- H2O + 2 NAD(+) + UDP-N-acetyl-alpha-D-galactosamine <-> 2 H(+) + H(+) + 2 NADH(2-) + UDP-N-2-acetamido-2-deoxy-alpha-D-glucuronate in the intracellular. R06894 (EC 1.1.1.-), encoded by NMAG_RS15895 [Nmag_3288]. KEGG R06894.
- alpha-D-mannose 1-phosphate(2-) <-> D-mannopyranose 6-phosphate(2-) in the intracellular. D-mannose 6-phosphate 1,6-phosphomutase (EC 5.4.2.8), encoded by glmM [Nmag_1740]. KEGG R01818.
- UDP-D-glucose(2-) <-> UDP-alpha-D-galactose in the intracellular. UDP-glucose 4-epimerase (EC 5.1.3.2), encoded by NMAG_RS00785 [Nmag_0167] or NMAG_RS14490 [Nmag_3000]. KEGG R00291.
- H(+) + diphosphate(3-) + UDP-N-acetyl-alpha-D-glucosamine(2-) <-> H(+) + UTP (3-) + N-acetyl-alpha-D-glucosamine 1-phosphate(2-) in the intracellular. UTP:N-acetyl-alpha-D-glucosamine-1-phosphate uridylyltransferase (EC 2.7.7.23), encoded by glmU [Nmag_3048] or MetaCyc_GJAP_3095_MONOMER. KEGG R00416.
- H(+) + CoA + N-acetyl-alpha-D-glucosamine 1-phosphate(2-) <-> acetyl-CoA(4-) + alpha-D-glucosamine 1-phosphate(1-) in the intracellular. Acetyl-CoA:D-glucosamine-1-phosphate N-acetyltransferase (EC 2.3.1.157), encoded by glmU [Nmag_3048] or MetaCyc_GJAP_3095_MONOMER. KEGG R05332.
- alpha-D-glucosamine 1-phosphate(1-) <-> 2-ammonio-2-deoxy-D-glucopyranose 6-phosphate(1-) in the intracellular. D-Glucosamine 1-phosphate 1,6-phosphomutase (EC 5.4.2.10, 5.4.2.2), encoded by glmM [Nmag_3046] or MetaCyc_GJAP_3895_MONOMER or MetaCyc_GJAP_525_MONOMER or MetaCyc_GJAP_1766_MONOMER or MetaCyc_GJAP_1982_MONOMER or MetaCyc_GJAP_3093_MONOMER. KEGG R02060.
- L-glutamine zwitterion + beta-D-fructofuranose 6-phosphate(2-) <-> 2-ammonio-2-deoxy-D-glucopyranose 6-phosphate(1-) + L-glutamate in the intracellular. L-glutamine:D-fructose-6-phosphate isomerase (deaminating) (EC 2.6.1.16), encoded by glmS [Nmag_0921] or glmS [Nmag_3049] or glmS [Nmag_3290] or NMAG_RS05120 [Nmag_1071] or MetaCyc_GJAP_937_MONOMER or MetaCyc_GJAP_3096_MONOMER or MetaCyc_GJAP_3341_MONOMER. KEGG R00768.
- H2O + 2-ammonio-2-deoxy-D-glucopyranose 6-phosphate(1-) <-> NH4(+) + beta-D-fructofuranose 6-phosphate(2-) in the intracellular. D-glucosamine-6-phosphate aminohydrolase (ketol isomerizing) (EC 3.5.99.6), encoded by NMAG_RS05120 [Nmag_1071] or glmS [Nmag_0921] or glmS [Nmag_3049] or glmS [Nmag_3290]. KEGG R00765.
- beta-D-fructofuranose 6-phosphate(2-) <-> alpha-D-glucose 6-phosphate(2-) in the intracellular. alpha-D-Glucose 6-phosphate ketol-isomerase (EC 5.3.1.9), encoded by NMAG_RS13040 [Nmag_2711]. KEGG R02740.
- alpha-D-glucose 6-phosphate(2-) <-> alpha-D-glucose 1-phosphate(2-) in the intracellular. alpha-D-Glucose 1-phosphate 1,6-phosphomutase (EC 5.4.2.10, 5.4.2.2, 5.4.2.5, 5.4.2.6, 5.4.2.8), encoded by glmM [Nmag_1740] or MetaCyc_GJAP_1982_MONOMER. KEGG R00959.
- H(+) + alpha-D-glucose 6-phosphate(2-) + ADP <-> ATP + alpha-D-glucose in the intracellular. ATP:alpha-D-glucose 6-phosphotransferase (EC 2.7.1.1, 2.7.1.2), encoded by NMAG_RS12060 [Nmag_2511] or NMAG_RS18445 [Nmag_3826]. KEGG R01786.
- an oligophosphate + alpha-D-glucose <-> an oligophosphate + alpha-D-glucose 6-phosphate(2-) in the intracellular. Polyphosphate:D-glucose 6-phosphotransferase (EC 2.7.1.63), encoded by NMAG_RS12060 [Nmag_2511] or NMAG_RS18445 [Nmag_3826]. KEGG R02189.
- H(+) + ADP + beta-D-fructofuranose 6-phosphate(2-) <-> beta-D-fructofuranose + ATP in the intracellular. ATP:D-fructose 6-phosphotransferase (EC 2.7.1.1, 2.7.1.4), encoded by NMAG_RS16870 [Nmag_3485]. KEGG R00760, R00867.
- H2O + UDP-N-acetyl-alpha-D-glucosamine(2-) <-> H(+) + UDP + N-acetyl-alpha-D-mannosamine in the intracellular. UDP-N-acetyl-D-glucosamine 2-epimerase (EC 3.2.1.-, 3.2.1.183, 5.1.3.14), encoded by wecB [Nmag_0676]. KEGG R00414.
- H2O + N-acetyl-alpha-D-mannosamine + phosphoenolpyruvate <-> N-acetylneuraminate + phosphate in the intracellular. phosphoenolpyruvate:N-acetyl-D-mannosamine C-(1-carboxyvinyl)transferase (phosphate-hydrolysing, 2-carboxy-2-oxoethyl-forming) (EC 2.5.1.56, 4.1.3.19), encoded by neuB [Nmag_0151]. KEGG R01804.
- H(+) + diphosphate(3-) + CMP-N-acetyl-beta-neuraminate <-> N-acetylneuraminate + CTP(3-) in the intracellular. CTP:N-acetylneuraminate cytidylyltransferase (EC 2.7.7.43), encoded by NMAG_RS00705 [Nmag_0148]. KEGG R01117.
- H(+) + diphosphate(3-) + CMP-N-glycoloyl-beta-neuraminate(2-) <-> N-glycoloylneuraminate + CTP(3-) in the intracellular. CTP:N-glycoloylneuraminate cytidylyltransferase (EC 2.7.7.43), encoded by NMAG_RS00705 [Nmag_0148]. KEGG R04215.
- UDP-N-acetyl-alpha-D-glucosamine(2-) <-> UDP-N-acetyl-alpha-D-mannosamine in the intracellular. UDP-N-acetyl-D-glucosamine 2-epimerase (EC 5.1.3.14), encoded by wecB [Nmag_0676] or MetaCyc_GJAP_154_MONOMER or MetaCyc_GJAP_689_MONOMER. KEGG R00420.
- N-acetyl-D-mannosamine-6-phosphate + H2O + phosphoenolpyruvate <-> N-acetylneuraminate-9-phosphate + phosphate in the intracellular. phosphoenolpyruvate:N-acetyl-D-mannosamine-6-phosphate C-(1-carboxyvinyl)transferase (phosphate-hydrolysing, 2-carboxy-2-oxoethyl-forming) (EC 2.5.1.56, 2.5.1.57), encoded by neuB [Nmag_0151] or MetaCyc_GJAP_156_MONOMER. KEGG R04435.

Genes: NMAG_RS13040, glmM, MetaCyc_GJAP_1982_MONOMER, NMAG_RS12060, NMAG_RS18445, NMAG_RS04375, MetaCyc_GJAP_933_MONOMER, MetaCyc_GJAP_3339_MONOMER, NMAG_RS16870, NMAG_RS00785, NMAG_RS14490, glmS, NMAG_RS05120, MetaCyc_GJAP_937_MONOMER, MetaCyc_GJAP_3096_MONOMER, MetaCyc_GJAP_3341_MONOMER, glmU, MetaCyc_GJAP_3095_MONOMER, wecB, NMAG_RS00705, MetaCyc_GJAP_3895_MONOMER, MetaCyc_GJAP_525_MONOMER, MetaCyc_GJAP_1766_MONOMER, MetaCyc_GJAP_3093_MONOMER, MetaCyc_GJAP_154_MONOMER, MetaCyc_GJAP_689_MONOMER, NMAG_RS14550, neuB, NMAG_RS15895, MetaCyc_GJAP_156_MONOMER

Subsystem: Amino sugar and nucleotide sugar metabolism